314723.4 (emmamglass/PATHGENN): Nicotinate and nicotinamide metabolism
Organism: Borrelia hermsii DAH
6 reactions and 5 genes.
The model file names no subsystems; reactions are grouped by the subsystem or pathway that their identifiers have in BiGG, VMH, KEGG or MetaCyc, so a group may be only a fragment of its pathway.
Gene identifiers with a prefix, such as bhi:L283_01540, appear to be sequence matches in KEGG and can belong to other species.

reaction | equation | compartment | EC | gene rule | PMID
Rxnbwi-19.X | ATP + NAD ⇌ NADP + ADP + H+ | cytosol | 2.7.1.23 | bhi:L283_01540 | -
Nicotinate Phosphoribosyltransferase | Nicotinate ribonucleotide + PPi ⇌ Niacin + PRPP | cytosol | 2.4.2.11 | aaxa:NCTC10138_01451 or bhr:BH0635 | -
Atp:Nicotinamide-Nucleotide Adenylyltransferase, Nucleus | ATP + Nicotinamide ribonucleotide ⇌ NAD + PPi | cytosol | 2.7.7.1, 2.7.7.18 | bhr:BH0782 | -
Atp:Nicotinamide-Nucleotide Adenylyltransferase, Nucleus | ATP + Nicotinate ribonucleotide → PPi + Deamido-NAD | cytosol | 2.7.7.1, 2.7.7.18 | bhr:BH0782 | -
Nad(+) Synthase (Glutamine-Hydrolysing) | Deamido-NAD + H2O + ATP + L-Glutamine → NAD + PPi + AMP + L-Glutamate + 2 H+ | cytosol | 6.3.5.1 | bhi:L283_02600 | -
Nicotinamide D-ribonucleotide phosphoribohydrolase | H2O + Nicotinamide ribonucleotide ⇌ H+ + ribose-5-phosphate + Nicotinamide | cytosol | 3.2.2.14, 3.2.2.6 | - | -